Glycine, serine and threonine metabolism in an organism or community that the file does not name
Subsystem of 1496.3132.PATRIC.KEGGprot.bhi (csbl/cdifficile_diet_interactions), a genome-scale metabolic model of an organism or community that the file does not name. It holds 20 reactions and 32 genes.
The model file names no subsystems; reactions are grouped by the subsystem or pathway that their identifiers have in BiGG, VMH, KEGG or MetaCyc, so a group may be only a fragment of its pathway.
The model names genes by KEGG entries, such as fpl:Ferp_0598. These are probably homologs, not this organism's own genes.

reaction | equation | compartment | EC | gene rule | PMID
L-O-Phosphoserine phosphohydrolase | phosphoserine + H2O => L-Serine + Phosphate | cytosol | 3.1.3.3 | fpl:Ferp_0598 or pdc:CDIF630_02014 | -
5,10-Methylenetetrahydrofolate:glycine hydroxymethyltransferase | Tetrahydrofolate + L-Serine <=> Glycine + 5-10-Methylenetetrahydrofolate + H2O | cytosol | 2.1.2.1 | cdc:CD196_2568 or cdf:CD630_28340 | -
Glycine Transaminase | L-Glutamate + Glyoxalate <=> 2-Oxoglutarate + Glycine | cytosol | 2.6.1.4, 2.6.1.44 | pcl:Pcal_1612 or cex:CSE_12940 | -
L-2,4-diaminobutyrate:2-oxoglutarate 4-aminotransferase | L-Aspartate4-semialdehyde + L-Glutamate <=> L-2,4-Diaminobutyrate + 2-Oxoglutarate | cytosol | 2.6.1.-, 2.6.1.76 | pbh:AAW51_2718 | -
Serine--Glyoxylate Aminotransferase | Glyoxalate + L-Serine <=> Hydroxypyruvate + Glycine | cytosol | 2.6.1.45 | pcl:Pcal_1612 or cex:CSE_12940 | -
Rxn0-5234.M.Chlamyexp.L-Allo-Threonine | L-Allothreonine <=> Glycine + Acetaldehyde | cytosol | 4.1.2.48, 4.1.2.49, 4.1.2.5 | cdc:CD196_2431 | -
Threonine Aldolase | L-Threonine <=> Glycine + Acetaldehyde | cytosol | 4.1.2.5 | cdc:CD196_2431 | -
Serine--Pyruvate Aminotransferase | Pyruvate + L-Serine <=> L-Alanine + Hydroxypyruvate | cytosol | 2.6.1.51 | pcl:Pcal_1612 or cex:CSE_12940 | -
L-Serine Ammonia-Lyase | L-Serine => NH3 + Pyruvate | cytosol | 4.2.1.13, 4.3.1.17, 4.3.1.19 | cdf:CD630_32220 or cdf:CD630_25140 | -
ATP:L-homoserine O-phosphotransferase | L-Homoserine + ATP => ADP + H+ + O-Phospho-L-homoserine | cytosol | 2.7.1.39 | hsw:Hsw_PA0101 or cdc:CD196_1983 | -
O-Phospho-L-homoserine phospho-lyase (adding water) | O-Phospho-L-homoserine + H2O => L-Threonine + Phosphate | cytosol | 4.2.3.1, 4.2.99.2 | bcg:BCG9842_B3356 or cdc:CD196_1982 | -
L-Threonine:NAD+ oxidoreductase | NAD + L-Threonine <=> L-2-Amino-acetoacetate + NADH + H+ | cytosol | 1.1.1.103 | fek:C1H87_02770 | -
Homoserine Dehydrogenase | NAD + L-Homoserine <=> NADH + H+ + L-Aspartate4-semialdehyde | cytosol | 1.1.1.3 | cdc:CD196_1502 or cfu:CFU_2457 or cdc:CD196_1025 | -
Aspartate-Semialdehyde Dehydrogenase | 4-Phospho-L-aspartate + NADPH + H+ <=> NADP + Phosphate + L-Aspartate4-semialdehyde | cytosol | 1.2.1.11 | kci:CKCE_0405 or cdf:CD630_32240 | -
Homoserine Dehydrogenase | NADP + L-Homoserine <=> NADPH + H+ + L-Aspartate4-semialdehyde | cytosol | 1.1.1.3 | cdc:CD196_1502 or cfu:CFU_2457 or cdc:CD196_1025 | -
R09800 | Ectoine + H2O <=> (2S)-2-acetamido-4-aminobutanoate | cytosol | 3.5.4.44 | keb:GXN75_13265 or bco:Bcell_3360 or amt:Amet_1194 or bkw:BkAM31D_11445 | -
Creatine amidinohydrolase | Creatine + H2O => Sarcosine + Urea | cytosol | 3.5.3.3 | mamo:A6B35_32655 or cfn:CFAL_02435 or apm:HIMB5_00002710 | -
Aspartate Kinase | ATP + L-Aspartate <=> ADP + 4-Phospho-L-aspartate | cytosol | 2.7.2.4 | cdf:CD630_20540 or cdc:CD196_1185 | -
D-Serine Ammonia-Lyase | D-Serine => NH3 + Pyruvate | cytosol | 4.3.1.18 | ppr:PBPRA1270 | -
Phosphoglycerate Dehydrogenase | NAD + 3-Phosphoglycerate <=> 3-Phosphonooxypyruvate + NADH + H+ | cytosol | 1.1.1.95 | cdf:CD630_09950 or lku:APS55_04210 | -

Genes: fpl:Ferp_0598, pdc:CDIF630_02014, cdc:CD196_2568, cdf:CD630_28340, bcg:BCG9842_B3356, cdc:CD196_1982, pbh:AAW51_2718, hsw:Hsw_PA0101, cdc:CD196_1983, fek:C1H87_02770, cdf:CD630_32220, cdf:CD630_25140, kci:CKCE_0405, cdf:CD630_32240, cdc:CD196_1502, cfu:CFU_2457, cdc:CD196_1025, keb:GXN75_13265, bco:Bcell_3360, amt:Amet_1194, bkw:BkAM31D_11445, pcl:Pcal_1612, cex:CSE_12940, mamo:A6B35_32655, cfn:CFAL_02435, apm:HIMB5_00002710, cdf:CD630_20540, cdc:CD196_1185, ppr:PBPRA1270, cdc:CD196_2431, cdf:CD630_09950, lku:APS55_04210